Urea cycle/amino group metabolism in Homo sapiens
Subsystem of enterocyte_VMH (Anna-cell/mimeco), a genome-scale metabolic model of Homo sapiens. It holds 9 reactions and 8 genes.
The model file names no subsystems; reactions are grouped by the subsystem or pathway that their identifiers have in BiGG, VMH, KEGG or MetaCyc, so a group may be only a fragment of its pathway.

1. arginase, EC 3.5.3.1
   H2O + L-argininium(1+) => Ornithine + Urea  (cytosol)
   Genes: ARG1

2. Urea transport via diffusion
   Urea [cytosol] <=> Urea [mitochondrion]
   Genes: AQP9

3. arginase (m), EC 3.5.3.1
   H2O + L-argininium(1+) => Urea + Ornithine  (mitochondrion)
   Genes: ARG2

4. ornithine carbamoyltransferase, irreversible, EC 2.1.3.3
   Ornithine + Carbamoyl phosphate => H+ + phosphate + L-citrulline  (mitochondrion)
   Genes: OTC

5. ornithine transaminase reversible (m), EC 2.6.1.13
   2-Oxoglutarate + Ornithine <=> L-glutamate(1-) + L-Glutamate 5-semialdehyde  (mitochondrion)
   Genes: OAT

6. glutamate 5-kinase (m), EC 2.7.2.11
   L-glutamate(1-) + ATP(4-) => ADP + L-Glutamate 5-phosphate  (mitochondrion)
   Genes: ALDH18A1

7. glutamate-5-semialdehyde dehydrogenase (m), EC 1.2.1.41
   H+ + NADPH + L-Glutamate 5-phosphate => phosphate + NADP+ + L-Glutamate 5-semialdehyde  (mitochondrion)
   Genes: ALDH18A1

8. Sarcosine dehydrogenase (m)
   FAD + 5,6,7,8-Tetrahydrofolate + Sarcosine => Glycine + FADH2 + 5,10-Methylenetetrahydrofolate  (mitochondrion)
   Genes: SARDH

9. spermine synthase, EC 2.5.1.16, 2.5.1.22
   S-Adenosylmethioninamine + Spermidine => H+ + 5-Methylthioadenosine + spermine(4+)  (cytosol)
   Genes: SMS

Genes: ARG1, ARG2, ALDH18A1, OTC, OAT, SARDH, SMS, AQP9